# Glyoxylate and dicarboxylate metabolism - Rickettsia rickettsii Brazil
KEGG pathway rrb00630
Organism: Rickettsia rickettsii Brazil (Prokaryotes > Bacteria > Alphaproteobacteria > Rickettsia)
Genes are placed on KEGG's reference pathway by orthology. The organism may not use every step.
Class: Metabolism > Carbohydrate metabolism

Glyoxylate cycle (module M00012, partly present):
1. Acetyl-CoA + Oxaloacetate <=> Citrate. Citrate + CoA <=> Acetyl-CoA + H2O + Oxaloacetate (R00351, EC 2.3.3.1). Catalysed by citrate synthase: gltA (RPN_07230).
2. Citrate <=> cis-Aconitate. Citrate <=> cis-Aconitate + H2O (R01325, EC 4.2.1.3). Catalysed by aconitate hydratase A / 2-methylisocitrate dehydratase: RPN_00255.
3. cis-Aconitate <=> Isocitrate. Isocitrate <=> cis-Aconitate + H2O (R01900, EC 4.2.1.3). Catalysed by aconitate hydratase A / 2-methylisocitrate dehydratase: RPN_00255.
4. Isocitrate => Glyoxylate. Reaction R00479. No gene is listed for this step.
5. Acetyl-CoA + Glyoxylate => (S)-Malate. Reaction R00472 or R00473 then R10612. No gene is listed for this step.
6. (S)-Malate <=> Oxaloacetate. (S)-Malate + NAD+ <=> Oxaloacetate + NADH + H+ (R00342, EC 1.1.1.37). Catalysed by malate dehydrogenase: RPN_03980.

Further reactions:
Acetoacetyl-CoA => (R)-3-Hydroxybutanoyl-CoA. (R)-3-Hydroxybutanoyl-CoA + NADP+ <=> Acetoacetyl-CoA + NADPH + H+ (R01977, EC 1.1.1.36). Catalysed by acetoacetyl-CoA reductase: RPN_06565.
Propanoyl-CoA => (S)-Methylmalonyl-CoA. ATP + Propanoyl-CoA + HCO3- <=> ADP + Orthophosphate + (S)-Methylmalonyl-CoA (R01859, EC 6.4.1.3). Catalysed by propionyl-CoA carboxylase alpha subunit: RPN_01720; propionyl-CoA carboxylase beta subunit: RPN_01715.
Glycine => L-Serine. 5,10-Methylenetetrahydrofolate + Glycine + H2O <=> Tetrahydrofolate + L-Serine (R00945, EC 2.1.2.1). Catalysed by glycine hydroxymethyltransferase: glyA (RPN_00685).
Glycine => Ammonia. Glycine + Tetrahydrofolate + NAD+ <=> 5,10-Methylenetetrahydrofolate + Ammonia + CO2 + NADH + H+ (R01221, EC 1.4.1.27). Catalysed by dihydrolipoyl dehydrogenase: RPN_00225, RPN_02635.
L-Glutamate => L-Glutamine. ATP + L-Glutamate + Ammonia <=> ADP + Orthophosphate + L-Glutamine (R00253, EC 6.3.1.2). Catalysed by glutamine synthetase: RPN_03140.
